One subsystem of Gut microbiome atlas model msp_0897, a genome-scale metabolic model of Candidatus Gastranaerophilales sp3 (metagenomic species pangenome msp_0897): 3 reactions.
The model file names no subsystems; reactions are grouped by the subsystem or pathway that their identifiers have in BiGG, VMH, KEGG or MetaCyc, so a group may be only a fragment of its pathway.

1. 3'-Phospho-5'-adenylyl sulfate 3'(2')-phosphohydrolase, EC 3.1.3.7
   H2O + 3-phosphoadenylylsulfate → Phosphate + H+ + APS  (cytosol)

2. Sulfur:oxygen oxidoreductase, EC 1.13.11.18
   H2O + O2 + S → H+ + Sulfite  (cytosol)

3. Sulfite:oxygen oxidoreductase, EC 1.8.3.1
   H2O + O2 + Sulfite → H2O2 + Sulfate + H+  (cytosol)

Subsystem: Sulfur metabolism